One subsystem of EMBL GEMs Stenotrophomonas rhizophila QL P4, a genome-scale metabolic model of Stenotrophomonas rhizophila QL P4: 19 reactions and 14 genes.
The model file names no subsystems; reactions are grouped by the subsystem or pathway that their identifiers have in BiGG, VMH, KEGG or MetaCyc, so a group may be only a fragment of its pathway.

- D-Arabinose 5-phosphate + H2O + Phosphoenolpyruvate -> 3-Deoxy-D-manno-octulosonate 8-phosphate + Phosphate in the cytosol. 3-deoxy -D-manno-octulosonic -acid 8-phosphate synthase (EC 2.5.1.55), encoded by WP_068851383.1.
- H2O + 3-Deoxy-D-manno-octulosonate 8-phosphate -> 3-Deoxy-D-manno-2-octulosonate + Phosphate in the cytosol. 3-deoxy-manno-octulosonate-8-phosphatase (EC 3.1.3.45), encoded by WP_068849813.1.
- CTP + 3-Deoxy-D-manno-2-octulosonate -> CMP-3-deoxy-D-manno-octulosonate + Diphosphate in the cytosol. 3-deoxy-manno-octulosonate cytidylyltransferase (EC 2.7.7.38), encoded by WP_068850752.1.
- CMP-3-deoxy-D-manno-octulosonate + 2,3,2'3'-Tetrakis(beta-hydroxymyristoyl)-D-glucosaminyl-1,6-beta-D-glucosamine 1,4'-bisphosphate -> CMP + H+ + KDO-lipid IV(A) in the cytosol. 3-deoxy-D-manno-octulosonic acid transferase (EC 2.4.99.12), encoded by WP_068853948.1.
- CMP-3-deoxy-D-manno-octulosonate + KDO-lipid IV(A) -> CMP + H+ + KDO(2)-lipid IV(A) in the cytosol. 3-deoxy-D-manno-octulosonic acid transferase (EC 2.4.99.13), encoded by WP_068853948.1.
- Dodecanoyl-ACP (n-C12:0ACP) + KDO(2)-lipid IV(A) -> Acyl carrier protein + KDO(2)-lipid IV(A) with laurate in the cytosol. Endotoxin Synthesis (lauroyl transferase) (EC 2.3.1.241), encoded by WP_068853949.1.
- (R)-3-Hydroxytetradecanoyl-[acyl-carrier protein] + UDP-N-acetyl-D-glucosamine <-> Acyl carrier protein + UDP-3-O-(3-hydroxytetradecanoyl)-N-acetylglucosamine in the cytosol. UDP-N-acetylglucosamine acyltransferase (EC 2.3.1.129), encoded by WP_068850457.1 or (WP_068849637.1 and WP_068850457.1).
- H2O + UDP-3-O-(3-hydroxytetradecanoyl)-N-acetylglucosamine -> Acetate + UDP-3-O-(3-hydroxytetradecanoyl)-D-glucosamine in the cytosol. UDP-3-O-acetylglucosamine deacetylase (EC 3.5.1.108), encoded by WP_068849244.1.
- (R)-3-Hydroxytetradecanoyl-[acyl-carrier protein] + UDP-3-O-(3-hydroxytetradecanoyl)-D-glucosamine -> Acyl carrier protein + H+ + UDP-2,3-bis(3-hydroxytetradecanoyl)glucosamine in the cytosol. UDP-3-O-(3-hydroxymyristoyl)glucosamine acyltransferase (EC 2.3.1.191), encoded by WP_068850463.1.
- 2,3-Bis(3-hydroxytetradecanoyl)-beta-D-glucosaminyl 1-phosphate + UDP-2,3-bis(3-hydroxytetradecanoyl)glucosamine -> H+ + Lipid A Disaccharide + UDP in the cytosol. Lipid A disaccaride synthase (EC 2.4.1.182), encoded by WP_068850454.1.
- ATP + Lipid A Disaccharide -> ADP + H+ + 2,3,2'3'-Tetrakis(beta-hydroxymyristoyl)-D-glucosaminyl-1,6-beta-D-glucosamine 1,4'-bisphosphate in the cytosol. Tetraacyldisaccharide 4'kinase (EC 2.7.1.130), encoded by WP_068850749.1.
- H2O + UDP-2,3-bis(3-hydroxytetradecanoyl)glucosamine -> 2 H+ + 2,3-Bis(3-hydroxytetradecanoyl)-beta-D-glucosaminyl 1-phosphate + UMP in the cytosol. UDP-sugar hydrolase (EC 3.6.1.54), encoded by WP_068849548.1.
- KDO(2)-lipid IV(A) with laurate + Myristoyl-ACP (n-C14:0ACP) -> Acyl carrier protein + KDO(2)-lipid (A) in the cytosol. Endotoxin Synthesis (myristoyl transferase) (EC 2.3.1.243), no gene assigned.
- ATP [cytosol] + H2O [cytosol] + KDO(2)-lipid (A) [cytosol] -> ADP [cytosol] + H+ [cytosol] + Phosphate [cytosol] + KDO(2)-lipid (A) [periplasm]. Lipid A transport via ABC system (periplasm), encoded by WP_068850745.1 or WP_068851174.1.
- KDO(2)-lipid (A) [periplasm] -> KDO(2)-lipid (A) [extracellular space]. Lipid A transport via vector (periplasm to extracellular), no gene assigned.
- Cis-hexadec-9-enoyl-[acyl-carrier protein] (n-C16:1) + KDO(2)-lipid IV(A) -> Acyl carrier protein + KDO(2)-lipid IV(A) with palmitoleoyl in the cytosol. Endotoxin Synthesis (palmitoleoyl ACP), encoded by WP_068853949.1.
- KDO(2)-lipid IV(A) with palmitoleoyl + Myristoyl-ACP (n-C14:0ACP) -> Acyl carrier protein + Cold adapted KDO(2)-lipid (A) in the cytosol. Endotoxin Synthesis (myristoyl transferase), no gene assigned.
- ATP [cytosol] + H2O [cytosol] + Cold adapted KDO(2)-lipid (A) [cytosol] -> ADP [cytosol] + H+ [cytosol] + Phosphate [cytosol] + Cold adapted KDO(2)-lipid (A) [periplasm]. Lipid (cold) A transport via ABC system (periplasm), encoded by WP_068850745.1.
- Cold adapted KDO(2)-lipid (A) [periplasm] -> Cold adapted KDO(2)-lipid (A) [extracellular space]. Cold lipid A transport via vector (periplasm to extracellular), no gene assigned.

Genes: WP_068853949.1, WP_068850752.1, WP_068849813.1, WP_068851383.1, WP_068850745.1, WP_068851174.1, WP_068850454.1, WP_068853948.1, WP_068850749.1, WP_068850463.1, WP_068850457.1, WP_068849637.1, WP_068849244.1, WP_068849548.1

Subsystem: Lipopolysaccharide Biosynthesis / Recycling